bin_151 (msysbio/microbetag): Amino acids and related molecules
Organism: an organism or community that the file does not name
15 reactions and 12 genes.
The model file names no subsystems; reactions are grouped by the subsystem or pathway that their identifiers have in BiGG, VMH, KEGG or MetaCyc, so a group may be only a fragment of its pathway.

reaction | equation | compartment | EC | gene rule | PMID
Tetrahydrodipicolinate acetyltransferase | Acetyl-CoA + H2O + 2,3,4,5-Tetrahydrodipicolinate ⇌ N Acetyl L 2 amino 6 oxopimelate + CoA | cytosol | 2.3.1.-, 2.3.1.89 | c_000000259705_3 | -
Acetyl L L diaminopimelate aminotransferase | N Acetyl L 2 amino 6 oxopimelate + L-Glutamate → N6 Acetyl LL 2 6 diaminopimelate + 2-Oxoglutarate | cytosol | - | - | -
N6 acetyl LL 2 6 diaminoheptanedioate amidohydrolase | N6 Acetyl LL 2 6 diaminopimelate + H2O ⇌ LL-2,6-Diaminoheptanedioate + Acetate | cytosol | - | c_000000259705_5 | -
Histidinol phosphate transaminase | L-Glutamate + 3-(Imidazol-4-yl)-2-oxopropyl phosphate ⇌ 2-Oxoglutarate + L-Histidinol phosphate | cytosol | 2.6.1.9 | c_000000188955_6 | -
D alanyl aminopeptidase | D-Alanyl-D-alanine + H2O → 2 D-Alanine | extracellular space | 3.4.13.22 | c_000000087294_4 | -
Dihydroxy acid dehydratase  2 3 dihydroxy 3 methylpentanoate | (R)-2,3-Dihydroxy-3-methylpentanoate → R 2 Oxo 3 methylpentanoate + H2O | cytosol | - | - | -
Isoleucine dehydrogenase | H2O + L-Isoleucine + NAD+ ⇌ R 2 Oxo 3 methylpentanoate + H+ + NADH + Ammonium | cytosol | 1.4.1.20, 1.4.1.9 | c_000000036731_4 | -
Imidazole glycerol 3 phosphate synthase | L-Glutamine + 5-[(5-phospho-1-deoxyribulos-1-ylamino)methylideneamino]-1-(5-phosphoribosyl)imidazole-4-carboxamide → 5-Amino-1-(5-Phospho-D-ribosyl)imidazole-4-carboxamide + D-erythro-1-(Imidazol-4-yl)glycerol 3-phosphate + L-Glutamate + H+ | cytosol | 2.4.2.-, 4.1.3.- | c_000000096843_9 or (c_000000096843_11 and c_000000096843_9) | -
Imidazoleglycerol phosphate dehydratase | D-erythro-1-(Imidazol-4-yl)glycerol 3-phosphate → H2O + 3-(Imidazol-4-yl)-2-oxopropyl phosphate | cytosol | 4.2.1.19 | c_000000188955_5 | -
Imidazolonepropionase | 4-Imidazolone-5-propanoate + H2O → N-Formimidoyl-L-glutamate | cytosol | 3.5.2.7 | c_000000087629_5 | -
L methionine S oxide reductase  trdrd | L Methionine S oxide + Reduced thioredoxin → H2O + L-Methionine + Oxidized thioredoxin | cytosol | 1.8.4.13, 1.8.4.14 | c_000000555171_3 | -
L methionine R oxide  H2O2 | Hydrogen peroxide + L-Methionine → H2O + L methionine R oxide | cytosol | - | c_000000714959_1 | -
L methionine R oxide reductase  trdrd | L methionine R oxide + Reduced thioredoxin → H2O + L-Methionine + Oxidized thioredoxin | cytosol | - | c_000000714959_1 | -
Phosphoribosyl AMP cyclohydrolase | H2O + 1-(5-Phosphoribosyl)-AMP → 1-(5-Phosphoribosyl)-5-[(5-phosphoribosylamino)methylideneamino]imidazole-4-carboxamide | cytosol | 3.5.4.19 | c_000000096843_8 | -
Sulfinoalanine decarboxylase | L-Cysteate + H+ → CO2 + Taurine | cytosol | 4.1.1.15, 4.1.1.29 | - | -

Genes: c_000000259705_5, c_000000259705_3, c_000000087294_4, c_000000188955_6, c_000000096843_9, c_000000096843_11, c_000000188955_5, c_000000036731_4, c_000000087629_5, c_000000714959_1, c_000000555171_3, c_000000096843_8